Cardiolipin Biosynthesis CL(i-12:0/15:0/18:2(9Z,11Z)/18:2(9Z,11Z)) (SMP0311518)

Organism: Mus musculus
Category: Metabolite Pathway / Metabolic

Description
Cardiolipin (CL) is an important component of the inner mitochondrial membrane where it constitutes about 20% of the total lipid composition. It is essential for the optimal function of numerous enzymes that are involved in mitochondrial energy metabolism (Wikipedia). Cardiolipin biosynthesis occurs mainly in the mitochondria, but there also exists an alternative synthesis route for CDP-diacylglycerol that takes place in the endoplasmic reticulum. This second route may supplement this pathway. All membrane-localized enzymes are coloured dark green in the image. First, dihydroxyacetone phosphate (or glycerone phosphate) from glycolysis is used by the cytosolic enzyme glycerol-3-phosphate dehydrogenase [NAD(+)] to synthesize sn-glycerol 3-phosphate. Second, the mitochondrial outer membrane enzyme glycerol-3-phosphate acyltransferase esterifies an acyl-group to the sn-1 position of sn-glycerol 3-phosphate to form 1-acyl-sn-glycerol 3-phosphate (lysophosphatidic acid or LPA). Third, the enzyme 1-acyl-sn-glycerol-3-phosphate acyltransferase converts LPA into phosphatidic acid (PA or 1,2-diacyl-sn-glycerol 3-phosphate) by esterifying an acyl-group to the sn-2 position of the glycerol backbone. PA is then transferred to the inner mitochondrial membrane to continue cardiolipin synthesis. Fourth, magnesium-dependent phosphatidate cytidylyltransferase catalyzes the conversion of PA into CDP-diacylglycerol. Fifth, CDP-diacylglycerol--glycerol-3-phosphate 3-phosphatidyltransferase synthesizes phosphatidylglycerophosphate (PGP). Sixth, phosphatidylglycerophosphatase and protein-tyrosine phosphatase dephosphorylates PGP to form phosphatidylglycerol (PG). Last, cardiolipin synthase catalyzes the synthesis of cardiolipin by transferring a phosphatidyl group from a second CDP-diacylglycerol to PG. It requires a divalent metal cation cofactor.

Reactions among these elements
1. Dihydroxyacetone phosphate + NADH => Glycerol 3-phosphate + NAD; catalysed by Glycerol-3-phosphate dehydrogenase [NAD(+)], cytoplasmic (Gpd1)
2. Isododecanoyl-CoA + Glycerol 3-phosphate => Coenzyme A + LysoPA(i-12:0/0:0); catalysed by Glycerol-3-phosphate acyltransferase

Proteins
Glycerol-3-phosphate dehydrogenase [NAD(+)], cytoplasmic (Gpd1, P13707); Glycerol-3-phosphate dehydrogenase [NAD(+)], cytoplasmic (Gpd1, Q5DTS5); 1-Acyl-sn-glycerol-3-phosphate acyltransferase epsilon (Agpat5, Q9D1E8); 1-acyl-sn-glycerol-3-phosphate acyltransferase epsilon (Agpat5, Q8CGN6); Phosphatidate cytidylyltransferase 2 (Cds2, Q99L43); Phosphatidate cytidylyltransferase 2 (Cds2, Q6NSU1); CDP-diacylglycerol--glycerol-3-phosphate 3-phosphatidyltransferase, mitochondrial (Pgs1, Q8BHF7); CDP-diacylglycerol--glycerol-3-phosphate 3-phosphatidyltransferase, mitochondrial (Pgs1, Q8R4R7); Phosphatidylglycerophosphatase and protein-tyrosine phosphatase 1 (Ptpmt1, Q66GT5); Phosphatidylglycerophosphatase and protein-tyrosine phosphatase 1 (Ptpmt1, Q9D622); Glycerol-3-phosphate acyltransferase; Cardiolipin synthase

Genes in the diagram
Gpam, Crls1

Metabolites
CDP-DG(18:2(9Z,11Z)/18:2(9Z,11Z)); Coenzyme A; Cytidine monophosphate; Cytidine triphosphate; Dihydroxyacetone phosphate; Glycerol 3-phosphate; Hydrogen Ion; Isododecanoyl-CoA; LysoPA(i-12:0/0:0); NAD; NADH; Pentadecanoyl-CoA; PG(16:0/16:0); Phosphate; Pyrophosphate; Water

References
PMID 3027100, PMID 3755721, PMID 3015943, PMID 1721057, PMID 16682971, PMID 16141072